761_or_mb1_mdr_rdr_dp_mb2_lib_bz_fix (JorgeAEP/JorgeEspejel_MasterThesis): Valine, leucine and isoleucine degradation
Organism: an organism or community that the file does not name
8 reactions and 14 genes.
The model file names no subsystems; reactions are grouped by the subsystem or pathway that their identifiers have in BiGG, VMH, KEGG or MetaCyc, so a group may be only a fragment of its pathway.

1. 2 Methylprop 2 enoyl CoA  2 Methylbut 2 enoyl CoA (ECOAH9ir), EC 4.2.1.17
   Trans-2-Methylbut-2-enoyl-CoA + H2O => (S)-3-Hydroxy-2-methylbutyryl-CoA  (cytosol)
   Genes: CMKDEE_01984 or CMKDEE_02576 or CMKDEE_03344 or CMKDEE_03652 or CMKDEE_04437

2. 3 hydroxyacyl CoA dehydrogenase  2 Methylacetoacetyl CoA (HACD9), EC 1.1.1.178, 1.1.1.35
   (S)-3-Hydroxy-2-methylbutyryl-CoA + NAD+ <=> 2-Methyl-3-acetoacetyl-CoA + H+ + NADH  (cytosol)
   Genes: CMKDEE_00642 or CMKDEE_01855 or CMKDEE_02660 or CMKDEE_04434

3. 2-Methylacetyl-CoA thiolase (MACCOAT), EC 2.3.1.16, 2.3.1.9
   2-Methyl-3-acetoacetyl-CoA + CoA => Acetyl-CoA + Propanoyl-CoA  (cytosol)
   Genes: CMKDEE_04435

4. R02661 (FADE233)
   FAD + Isobutyryl-CoA <=> FADH2 + 2-Methylprop-2-enoyl-CoA  (cytosol)

5. 3-hydroxyacyl-CoA dehydratase (3-hydroxyisobutyryl-CoA) (mitochondria) (ECOAH12), EC 4.2.1.17
   2-Methylprop-2-enoyl-CoA + H2O => (S)-3-Hydroxyisobutyryl-CoA  (cytosol)
   Genes: CMKDEE_02576 or CMKDEE_03344 or CMKDEE_03652 or CMKDEE_04437

6. Methylcrotonoyl-CoA carboxylase (MCCC), EC 6.4.1.4
   3-Methylbut-2-enoyl-CoA + ATP + Bicarbonate => 3-Methylglutaconyl-CoA + ADP + H+ + Phosphate  (cytosol)
   Genes: CMKDEE_03932 or (CMKDEE_03932 and CMKDEE_03933) or CMKDEE_01730

7. Methylglutaconyl-CoA hydratase (MGCH), EC 4.2.1.18
   3-Methylglutaconyl-CoA + H2O <=> Hydroxymethylglutaryl CoA  (cytosol)
   Genes: CMKDEE_01188

8. 2-oxoisovalerate dehydrogenase (acylating; 3-methyl-2-oxopentanoate) (OIVD3), EC 1.2.1.25
   (S)-3-Methyl-2-oxopentanoate + CoA + NAD+ => 2-Methylbutanoyl-CoA + CO2 + NADH  (cytosol)